# Metabolic pathways - Salmonella enterica subsp. enterica serovar Enteritidis P125109 (part 4 of 10)
KEGG pathway set01100
Organism: Salmonella enterica subsp. enterica serovar Enteritidis P125109 (Prokaryotes > Bacteria > Enterobacteria > Salmonella)
The steps and any description are KEGG's general ones. This genome's genes are matched to them by orthology.

UDP-MurNAc biosynthesis, Fru-6P => UDP-MurNAc (module M00995, complete in this genome):
5. UDP-N-acetyl-alpha-D-glucosamine <=> UDP-N-acetyl-3-(1-carboxyvinyl)-D-glucosamine. Phosphoenolpyruvate + UDP-N-acetyl-alpha-D-glucosamine <=> UDP-N-acetyl-3-(1-carboxyvinyl)-D-glucosamine + Orthophosphate (R00660, EC 2.5.1.7). Catalysed by UDP-N-acetylglucosamine 1-carboxyvinyltransferase: murA (SEN3140).
6. UDP-N-acetyl-3-(1-carboxyvinyl)-D-glucosamine <=> UDP-N-acetylmuramate. UDP-N-acetylmuramate + NAD+ <=> UDP-N-acetyl-3-(1-carboxyvinyl)-D-glucosamine + NADH + H+ (R03191, EC 1.3.1.98). Catalysed by UDP-N-acetylmuramate dehydrogenase: murB (SEN3926). Alternatively: UDP-N-acetylmuramate + NADP+ <=> UDP-N-acetyl-3-(1-carboxyvinyl)-D-glucosamine + NADPH + H+ (R03192, EC 1.3.1.98). Catalysed by UDP-N-acetylmuramate dehydrogenase: murB.

Methylcitrate cycle (module M00982, complete in this genome):
1. Oxaloacetate + Propanoyl-CoA <=> 2-Methylcitrate. 2-Methylcitrate + CoA <=> Propanoyl-CoA + Oxaloacetate + H2O (R00931, EC 2.3.3.5). Catalysed by 2-methylcitrate synthase: prpC.
2. 2-Methylcitrate <=> 2-Methyl-trans-aconitate. Reaction R11263. No gene is listed for this step.
3. 2-Methyl-trans-aconitate <=> (Z)-But-2-ene-1,2,3-tricarboxylate. Reaction R11264. No gene is listed for this step.
Alternative to steps 2-3: 2-Methylcitrate <=> (Z)-But-2-ene-1,2,3-tricarboxylate. 2-Methylcitrate <=> (Z)-But-2-ene-1,2,3-tricarboxylate + H2O (R04424, EC 4.2.1.79). Catalysed by 2-methylcitrate dehydratase: prpD (SEN0353).
4. (Z)-But-2-ene-1,2,3-tricarboxylate <=> (2S,3R)-3-Hydroxybutane-1,2,3-tricarboxylate. (2S,3R)-3-Hydroxybutane-1,2,3-tricarboxylate <=> (Z)-But-2-ene-1,2,3-tricarboxylate + H2O (R04425, EC 4.2.1.99). Catalysed by aconitate hydratase 2 / 2-methylisocitrate dehydratase: acnB; aconitate hydratase A / 2-methylisocitrate dehydratase: acnA.
5. (2S,3R)-3-Hydroxybutane-1,2,3-tricarboxylate <=> Succinate. (2S,3R)-3-Hydroxybutane-1,2,3-tricarboxylate <=> Pyruvate + Succinate (R00409, EC 4.1.3.30). Catalysed by isocitrate/methylisocitrate lyase: aceA (SEN3966); methylisocitrate lyase: prpB (SEN0351).
6. Succinate <=> Fumarate. Reaction R02164 (sdhA, sdhB, sdhC, sdhD, frdA, frdB, frdC, frdD), as in step 8 of module M00009.
7. Fumarate <=> (S)-Malate. Reaction R01082 (orf70, fumA, fumB, SEN0707, SEN0706, fumC), as in step 9 of module M00009.
8. (S)-Malate <=> Oxaloacetate. Reaction R00342 (mdh), as in step 10 of module M00009.

Tryptophan biosynthesis, chorismate => tryptophan (module M00023, complete in this genome):
1. Chorismate <=> Anthranilate. Chorismate + Ammonia <=> Anthranilate + Pyruvate + H2O (R00985, EC 4.1.3.27). Catalysed by anthranilate synthase component I: trpE (SEN1311); anthranilate synthase/phosphoribosyltransferase: trpD (SEN1310). Alternatively: Chorismate + L-Glutamine <=> Anthranilate + Pyruvate + L-Glutamate (R00986, EC 4.1.3.27). Catalysed by anthranilate synthase component I: trpE; anthranilate synthase/phosphoribosyltransferase: trpD.
2. Anthranilate <=> N-(5-Phospho-D-ribosyl)anthranilate. N-(5-Phospho-D-ribosyl)anthranilate + Diphosphate <=> Anthranilate + 5-Phospho-alpha-D-ribose 1-diphosphate (R01073, EC 2.4.2.18). Catalysed by anthranilate synthase/phosphoribosyltransferase: trpD.
3. N-(5-Phospho-D-ribosyl)anthranilate <=> 1-(2-Carboxyphenylamino)-1-deoxy-D-ribulose 5-phosphate (R03509, EC 5.3.1.24). Catalysed by indole-3-glycerol phosphate synthase / phosphoribosylanthranilate isomerase: trpC (SEN1309).
4. 1-(2-Carboxyphenylamino)-1-deoxy-D-ribulose 5-phosphate <=> Indoleglycerol phosphate. 1-(2-Carboxyphenylamino)-1-deoxy-D-ribulose 5-phosphate <=> Indoleglycerol phosphate + CO2 + H2O (R03508, EC 4.1.1.48). Catalysed by indole-3-glycerol phosphate synthase / phosphoribosylanthranilate isomerase: trpC.
5. Indoleglycerol phosphate <=> L-Tryptophan. L-Serine + Indoleglycerol phosphate <=> L-Tryptophan + D-Glyceraldehyde 3-phosphate + H2O (R02722, EC 4.2.1.20). Catalysed by tryptophan synthase alpha chain: trpA (SEN1307); tryptophan synthase beta chain: trpB (SEN1308).

De novo pyrimidine biosynthesis, glutamine (+ PRPP) => UMP (module M00051, complete in this genome):
1. L-Glutamine <=> Carbamoyl phosphate. 2 ATP + L-Glutamine + HCO3- + H2O <=> 2 ADP + Orthophosphate + L-Glutamate + Carbamoyl phosphate (R00575, EC 6.3.5.5). Catalysed by carbamoyl-phosphate synthase large subunit: carB (SEN0067); carbamoyl-phosphate synthase small subunit: carA (SEN0066).
2. Carbamoyl phosphate <=> N-Carbamoyl-L-aspartate. Carbamoyl phosphate + L-Aspartate <=> Orthophosphate + N-Carbamoyl-L-aspartate (R01397, EC 2.1.3.2). Catalysed by aspartate carbamoyltransferase catalytic subunit: pyrB (SEN4211); aspartate carbamoyltransferase regulatory subunit: pyrI (SEN4210).
3. N-Carbamoyl-L-aspartate <=> (S)-Dihydroorotate. (S)-Dihydroorotate + H2O <=> N-Carbamoyl-L-aspartate (R01993, EC 3.5.2.3). Catalysed by dihydroorotase: pyrC (SEN1885), SEN4194.
4. (S)-Dihydroorotate <=> Orotate. (S)-Dihydroorotate + Quinone <=> Orotate + Hydroquinone (R01868, EC 1.3.5.2). Catalysed by dihydroorotate dehydrogenase: pyrD (SEN0923).
5. Orotate + 5-Phospho-alpha-D-ribose 1-diphosphate <=> Orotidine 5'-phosphate. Orotidine 5'-phosphate + Diphosphate <=> Orotate + 5-Phospho-alpha-D-ribose 1-diphosphate (R01870, EC 2.4.2.10). Catalysed by orotate phosphoribosyltransferase: pyrE (SEN3555).
6. Orotidine 5'-phosphate <=> UMP. Orotidine 5'-phosphate <=> UMP + CO2 (R00965, EC 4.1.1.23). Catalysed by orotidine-5'-phosphate decarboxylase: pyrF (SEN1326).

Glyoxylate cycle (module M00012, complete in this genome):
1. Acetyl-CoA + Oxaloacetate <=> Citrate. Reaction R00351 (gltA, prpC), as in step 1 of module M00009.
2. Citrate <=> cis-Aconitate. Reaction R01325 (acnA, acnB), as in step 2 of module M00009.
3. cis-Aconitate <=> Isocitrate. Reaction R01900 (acnA, acnB), as in step 2 of module M00009.
4. Isocitrate <=> Glyoxylate. Isocitrate <=> Succinate + Glyoxylate (R00479, EC 4.1.3.1). Catalysed by isocitrate/methylisocitrate lyase: aceA.
5. Acetyl-CoA + Glyoxylate <=> (S)-Malate. (S)-Malate + CoA <=> Acetyl-CoA + H2O + Glyoxylate (R00472, EC 2.3.3.9). Catalysed by malate synthase: aceB (SEN3965).
6. (S)-Malate <=> Oxaloacetate. Reaction R00342 (mdh), as in step 10 of module M00009.

Und-P-alpha-L-Ara4N biosynthesis, UDP-Glc => UDP-L-Ara4FN => Und-P-alpha-L-Ara4N (module M00761, complete in this genome):
1. UDP-glucose <=> UDP-glucuronate. UDP-glucose + H2O + 2 NAD+ <=> UDP-glucuronate + 2 NADH + 2 H+ (R00286, EC 1.1.1.22). Catalysed by UDPglucose 6-dehydrogenase: udg (SEN2079).
2. UDP-glucuronate <=> UDP-L-Ara4O. UDP-glucuronate + NAD+ <=> UDP-L-Ara4O + CO2 + NADH + H+ (R07658, EC 1.1.1.305). Catalysed by UDP-4-amino-4-deoxy-L-arabinose formyltransferase / UDP-glucuronic acid dehydrogenase (UDP-4-keto-hexauronic acid decarboxylating): yfbG (SEN2281).
3. UDP-L-Ara4O <=> UDP-L-Ara4N. UDP-L-Ara4O + L-Glutamate <=> UDP-L-Ara4N + 2-Oxoglutarate (R07659, EC 2.6.1.87). Catalysed by UDP-4-amino-4-deoxy-L-arabinose-oxoglutarate aminotransferase: yfbE (SEN2279).
4. UDP-L-Ara4N <=> UDP-L-Ara4FN. 10-Formyltetrahydrofolate + UDP-L-Ara4N <=> Tetrahydrofolate + UDP-L-Ara4FN (R07660, EC 2.1.2.13). Catalysed by UDP-4-amino-4-deoxy-L-arabinose formyltransferase / UDP-glucuronic acid dehydrogenase (UDP-4-keto-hexauronic acid decarboxylating): yfbG.
5. UDP-L-Ara4FN <=> Undecaprenyl phosphate alpha-L-Ara4FN. UDP-L-Ara4FN + di-trans,poly-cis-Undecaprenyl phosphate <=> Undecaprenyl phosphate alpha-L-Ara4FN + UDP (R07661, EC 2.4.2.53). Catalysed by undecaprenyl-phosphate 4-deoxy-4-formamido-L-arabinose transferase: pmrF (SEN2280).
6. Undecaprenyl phosphate alpha-L-Ara4FN <=> Undecaprenyl phosphate alpha-L-Ara4N. Undecaprenyl phosphate alpha-L-Ara4FN + H2O <=> Undecaprenyl phosphate alpha-L-Ara4N + Formate (R07662, EC 3.5.1.-). Catalysed by undecaprenyl phosphate-alpha-L-ara4FN deformylase: SEN2282.

Trehalose biosynthesis, D-glucose-1P => trehalose (module M00565, complete in this genome):
1. D-Glucose 1-phosphate <=> ADP-glucose. ATP + D-Glucose 1-phosphate <=> Diphosphate + ADP-glucose (R00948, EC 2.7.7.27). Catalysed by glucose-1-phosphate adenylyltransferase: glgC (SEN3360).
2. ADP-glucose <=> Amylose. ADP-glucose + Amylose <=> ADP + Amylose (R02421, EC 2.4.1.21). Catalysed by starch synthase: glgA (SEN3359).
3. Amylose <=> Starch (R02110, EC 2.4.1.18). Catalysed by 1,4-alpha-glucan branching enzyme: glgB (SEN3362).
4. Starch <=> Maltodextrin. Starch + n H2O <=> (n+1) Maltodextrin (R11261, EC 3.2.1.68). Catalysed by isoamylase: SEN1497.
5. Maltodextrin <=> 1-alpha-D-[(1->4)-alpha-D-Glucosyl](n-1)-alpha-D-glucopyranoside (R01824, EC 5.4.99.15). Catalysed by (1->4)-alpha-D-glucan 1-alpha-D-glucosylmutase: SEN1496.
6. 1-alpha-D-[(1->4)-alpha-D-Glucosyl](n-1)-alpha-D-glucopyranoside <=> alpha,alpha-Trehalose. 1-alpha-D-[(1->4)-alpha-D-Glucosyl](n-1)-alpha-D-glucopyranoside + H2O <=> alpha,alpha-Trehalose + Maltodextrin (R11256, EC 3.2.1.141). Catalysed by maltooligosyltrehalose trehalohydrolase: SEN1495.

Pyrimidine deoxyribonucleotide biosynthesis, UDP => dTTP (module M00938, complete in this genome):
1. UDP <=> dUDP. Reaction R02018 (nrdA, nrdE, nrdB, nrdF), as in step 7 of module M00053.
2. dUDP <=> dUTP. Reaction R02331 (ndk), as in step 8 of module M00053.
3. dUTP <=> dUMP. dUTP + H2O <=> dUMP + Diphosphate (R02100, EC 3.6.1.23). Catalysed by dUTP diphosphatase: dut (SEN3553).
4. dUMP <=> dTMP. dUMP + 5,10-Methylenetetrahydrofolate <=> Dihydrofolate + dTMP (R02101, EC 2.1.1.45). Catalysed by thymidylate synthase: thyA (SEN2843).
5. dTMP <=> dTDP. ATP + dTMP <=> ADP + dTDP (R02094, EC 2.7.4.9). Catalysed by dTMP kinase: tmk (SEN1849).
6. dTDP <=> dTTP. ATP + dTDP <=> ADP + dTTP (R02093, EC 2.7.4.6). Catalysed by nucleoside-diphosphate kinase: ndk.

CDP-Tyv biosynthesis, Glc-1P => CDP-Par => CDP-Tyv (module M01029, complete in this genome):
1. D-Glucose 1-phosphate <=> CDP-glucose. CTP + D-Glucose 1-phosphate <=> Diphosphate + CDP-glucose (R00956, EC 2.7.7.33). Catalysed by glucose-1-phosphate cytidylyltransferase: rfbF (SEN2088).
2. CDP-glucose <=> CDP-4-dehydro-6-deoxy-D-glucose. CDP-glucose <=> CDP-4-dehydro-6-deoxy-D-glucose + H2O (R02426, EC 4.2.1.45). Catalysed by CDP-glucose 4,6-dehydratase: rfbG (SEN2087).
3. CDP-4-dehydro-6-deoxy-D-glucose <=> CDP-4-dehydro-3,6-dideoxy-D-glucose. CDP-4-dehydro-3,6-dideoxy-D-glucose + NAD+ + H2O <=> CDP-4-dehydro-6-deoxy-D-glucose + NADH + H+ (R03391, EC 1.17.1.1). Catalysed by CDP-4-dehydro-6-deoxyglucose reductase, E3: rfbI (SEN2089); CDP-4-dehydro-6-deoxyglucose reductase, E1: rfbH (SEN2086). Alternatively: CDP-4-dehydro-3,6-dideoxy-D-glucose + NADP+ + H2O <=> CDP-4-dehydro-6-deoxy-D-glucose + NADPH + H+ (R03392, EC 1.17.1.1). Catalysed by CDP-4-dehydro-6-deoxyglucose reductase, E3: rfbI; CDP-4-dehydro-6-deoxyglucose reductase, E1: rfbH.
4. CDP-4-dehydro-3,6-dideoxy-D-glucose <=> CDP-3,6-dideoxy-D-glucose. CDP-3,6-dideoxy-D-glucose + NADP+ <=> CDP-4-dehydro-3,6-dideoxy-D-glucose + NADPH + H+ (R04265, EC 1.1.1.342). Catalysed by CDP-paratose synthetase: rfbS (SEN2085D).
5. CDP-3,6-dideoxy-D-glucose <=> CDP-3,6-dideoxy-D-mannose (R04266, EC 5.1.3.10). Catalysed by CDP-paratose 2-epimerase: rfbE (SEN2085C).

Ornithine biosynthesis, glutamate => ornithine (module M00028, complete in this genome):
1. L-Glutamate <=> N-Acetyl-L-glutamate. Acetyl-CoA + L-Glutamate <=> CoA + N-Acetyl-L-glutamate (R00259, EC 2.3.1.1). Catalysed by amino-acid N-acetyltransferase: argA (SEN2834).
2. N-Acetyl-L-glutamate <=> N-Acetyl-L-glutamate 5-phosphate. ATP + N-Acetyl-L-glutamate <=> ADP + N-Acetyl-L-glutamate 5-phosphate (R02649, EC 2.7.2.8). Catalysed by acetylglutamate kinase: argB (SEN3917).
3. N-Acetyl-L-glutamate 5-phosphate <=> N-Acetyl-L-glutamate 5-semialdehyde. N-Acetyl-L-glutamate 5-semialdehyde + Orthophosphate + NADP+ <=> N-Acetyl-L-glutamate 5-phosphate + NADPH + H+ (R03443, EC 1.2.1.38). Catalysed by N-acetyl-gamma-glutamyl-phosphate reductase: argC (SEN3916).
4. N-Acetyl-L-glutamate 5-semialdehyde <=> N-Acetylornithine. N-Acetylornithine + 2-Oxoglutarate <=> N-Acetyl-L-glutamate 5-semialdehyde + L-Glutamate (R02283, EC 2.6.1.11). Catalysed by acetylornithine/N-succinyldiaminopimelate aminotransferase: argD.
5. N-Acetylornithine <=> L-Ornithine. N-Acetylornithine + H2O <=> Acetate + L-Ornithine (R00669, EC 3.5.1.16). Catalysed by acetylornithine deacetylase: argE (SEN3915).

Guanine ribonucleotide biosynthesis, IMP => GDP,GTP (module M00050, complete in this genome):
1. IMP <=> Xanthosine 5'-phosphate. IMP + NAD+ + H2O <=> Xanthosine 5'-phosphate + NADH + H+ (R01130, EC 1.1.1.205). Catalysed by IMP dehydrogenase: guaB (SEN2491).
2. Xanthosine 5'-phosphate <=> GMP. ATP + Xanthosine 5'-phosphate + Ammonia <=> AMP + Diphosphate + GMP (R01230, EC 6.3.5.2). Catalysed by GMP synthase (glutamine-hydrolysing): yfeJ (SEN2418), guaA (SEN2490). Alternatively: ATP + Xanthosine 5'-phosphate + L-Glutamine + H2O <=> AMP + Diphosphate + GMP + L-Glutamate (R01231, EC 6.3.5.2). Catalysed by GMP synthase (glutamine-hydrolysing): yfeJ, guaA.
3. GMP <=> GDP. ATP + GMP <=> ADP + GDP (R00332, EC 2.7.4.8). Catalysed by guanylate kinase: gmk (SEN3562).
4. GDP <=> GTP. ATP + GDP <=> ADP + GTP (R00330, EC 2.7.4.6). Catalysed by nucleoside-diphosphate kinase: ndk.

Pyrimidine ribonucleotide biosynthesis, UMP => UDP/UTP,CDP/CTP (module M00052, complete in this genome):
1. UMP <=> UDP. ATP + UMP <=> ADP + UDP (R00158, EC 2.7.4.22). Catalysed by uridylate kinase: pyrH (SEN0225).
2. UDP <=> UTP. ATP + UDP <=> ADP + UTP (R00156, EC 2.7.4.6). Catalysed by nucleoside-diphosphate kinase: ndk.
3. UTP <=> CTP. ATP + UTP + Ammonia <=> ADP + Orthophosphate + CTP (R00571, EC 6.3.4.2). Catalysed by CTP synthase: pyrG (SEN2792). Alternatively: ATP + UTP + L-Glutamine + H2O <=> ADP + Orthophosphate + CTP + L-Glutamate (R00573, EC 6.3.4.2). Catalysed by CTP synthase: pyrG.
4. CTP <=> CDP. ATP + CDP <=> ADP + CTP (R00570, EC 2.7.4.6). Catalysed by nucleoside-diphosphate kinase: ndk.

Glucuronate degradation, glucuronate => pyruvate + glyceraldehyde-3P (module M00061, complete in this genome):
1. D-Glucuronate <=> D-Fructuronate (R01482, EC 5.3.1.12). Catalysed by glucuronate isomerase: SEN2980.
2. D-Fructuronate <=> D-Mannonate. D-Mannonate + NAD+ <=> D-Fructuronate + NADH + H+ (R02454, EC 1.1.1.57). Catalysed by fructuronate reductase: ydfI (SEN1543), SEN2979.
3. D-Mannonate <=> 2-Dehydro-3-deoxy-D-gluconate. D-Mannonate <=> 2-Dehydro-3-deoxy-D-gluconate + H2O (R05606, EC 4.2.1.8). Catalysed by mannonate dehydratase: SEN2978; mannonate dehydratase: SEN1436, rspA (SEN1545).
4. 2-Dehydro-3-deoxy-D-gluconate <=> 2-Dehydro-3-deoxy-6-phospho-D-gluconate. ATP + 2-Dehydro-3-deoxy-D-gluconate <=> ADP + 2-Dehydro-3-deoxy-6-phospho-D-gluconate (R01541, EC 2.7.1.45). Catalysed by 2-dehydro-3-deoxygluconokinase: kdgK (SEN3435).
5. 2-Dehydro-3-deoxy-6-phospho-D-gluconate <=> Pyruvate + D-Glyceraldehyde 3-phosphate. 2-Dehydro-3-deoxy-6-phospho-D-gluconate <=> D-Glyceraldehyde 3-phosphate + Pyruvate (R05605, EC 4.1.2.14). Catalysed by 2-dehydro-3-deoxyphosphogluconate aldolase / (4S)-4-hydroxy-2-oxoglutarate aldolase: eda (SEN1119); 2-dehydro-3-deoxy-phosphogluconate aldolase: SEN3589.

ADP-LDmanHep biosynthesis, sedoheptulose-7P => ADP-LDmanHep (module M00064, complete in this genome):
1. Sedoheptulose 7-phosphate <=> D-glycero-beta-D-manno-Heptose 7-phosphate (R05645, EC 5.3.1.28). Catalysed by D-sedoheptulose 7-phosphate isomerase: ghmA (SEN0293).
2. D-glycero-beta-D-manno-Heptose 7-phosphate <=> D-glycero-beta-D-manno-Heptose 1,7-bisphosphate. ATP + D-glycero-beta-D-manno-Heptose 7-phosphate <=> ADP + D-glycero-beta-D-manno-Heptose 1,7-bisphosphate (R05646, EC 2.7.1.167). Catalysed by D-beta-D-heptose 7-phosphate kinase / D-beta-D-heptose 1-phosphate adenosyltransferase: rfaE (SEN3042).
3. D-glycero-beta-D-manno-Heptose 1,7-bisphosphate <=> D-glycero-beta-D-manno-Heptose 1-phosphate. D-glycero-beta-D-manno-Heptose 1,7-bisphosphate + H2O <=> D-glycero-beta-D-manno-Heptose 1-phosphate + Orthophosphate (R05647, EC 3.1.3.82). Catalysed by D-glycero-D-manno-heptose 1,7-bisphosphate phosphatase: yaeD (SEN0256).
4. D-glycero-beta-D-manno-Heptose 1-phosphate <=> ADP-D-glycero-beta-D-manno-heptose. ATP + D-glycero-beta-D-manno-Heptose 1-phosphate <=> Diphosphate + ADP-D-glycero-beta-D-manno-heptose (R05644, EC 2.7.7.70). Catalysed by D-beta-D-heptose 7-phosphate kinase / D-beta-D-heptose 1-phosphate adenosyltransferase: rfaE.
5. ADP-D-glycero-beta-D-manno-heptose <=> ADP-L-glycero-beta-D-manno-heptose (R05176, EC 5.1.3.20). Catalysed by ADP-L-glycero-D-manno-heptose 6-epimerase: rfaD (SEN3532).

NAD biosynthesis, aspartate => quinolinate => NAD (module M00115, complete in this genome):
1. L-Aspartate <=> Iminoaspartate. L-Aspartate + Oxygen <=> Iminoaspartate + Hydrogen peroxide (R00481, EC 1.4.3.16). Catalysed by L-aspartate oxidase: nadB (SEN2568).
2. Iminoaspartate <=> Quinolinate. Quinolinate + 2 H2O + Orthophosphate <=> Iminoaspartate + Glycerone phosphate (R04292, EC 2.5.1.72). Catalysed by quinolinate synthase: nadA (SEN0701).
3. Quinolinate <=> Nicotinate D-ribonucleotide. Nicotinate D-ribonucleotide + Diphosphate + CO2 <=> Quinolinate + 5-Phospho-alpha-D-ribose 1-diphosphate (R03348, EC 2.4.2.19). Catalysed by nicotinate-nucleotide pyrophosphorylase (carboxylating): nadC (SEN0149).
4. Nicotinate D-ribonucleotide <=> Deamino-NAD+. ATP + Nicotinate D-ribonucleotide <=> Diphosphate + Deamino-NAD+ (R03005, EC 2.7.7.1, 2.7.7.18). Catalysed by nicotinate-nucleotide adenylyltransferase: nadD (SEN0614); HTH-type transcriptional regulator, transcriptional repressor of NAD biosynthesis genes: nadR (SEN4336).
5. Deamino-NAD+ <=> NAD+. ATP + Deamino-NAD+ + Ammonia <=> AMP + Diphosphate + NAD+ (R00189, EC 6.3.1.5). Catalysed by NAD+ synthase: nadE (SEN1733).

Pantothenate biosynthesis, valine/L-aspartate => pantothenate (module M00119, complete in this genome):
1. L-Valine <=> 3-Methyl-2-oxobutanoic acid. Reaction R01214 (ilvE), as in step 5 of module M00019.
2. 3-Methyl-2-oxobutanoic acid <=> 2-Dehydropantoate. 5,10-Methylenetetrahydrofolate + 3-Methyl-2-oxobutanoic acid + H2O <=> Tetrahydrofolate + 2-Dehydropantoate (R01226, EC 2.1.2.11). Catalysed by 3-methyl-2-oxobutanoate hydroxymethyltransferase: panB (SEN0187).
3. 2-Dehydropantoate <=> (R)-Pantoate. (R)-Pantoate + NADP+ <=> 2-Dehydropantoate + NADPH + H+ (R02472, EC 1.1.1.169). Catalysed by 2-dehydropantoate 2-reductase: apbA (SEN0416), SEN2553.
4. New starting compound: L-Aspartate <=> beta-Alanine. L-Aspartate <=> beta-Alanine + CO2 (R00489, EC 4.1.1.11). Catalysed by aspartate 1-decarboxylase: panD (SEN0185).
5. (R)-Pantoate + beta-Alanine <=> Pantothenate. ATP + (R)-Pantoate + beta-Alanine <=> AMP + Diphosphate + Pantothenate (R02473, EC 6.3.2.1). Catalysed by pantoate--beta-alanine ligase: panC (SEN0186).

Coenzyme A biosynthesis, pantothenate => CoA (module M00120, complete in this genome):
1. Pantothenate <=> D-4'-Phosphopantothenate. ATP + Pantothenate <=> ADP + D-4'-Phosphopantothenate (R03018, EC 2.7.1.33). Catalysed by type I pantothenate kinase: coaA (SEN3928).
2. D-4'-Phosphopantothenate <=> (R)-4'-Phosphopantothenoyl-L-cysteine. CTP + D-4'-Phosphopantothenate + L-Cysteine <=> CMP + Diphosphate + (R)-4'-Phosphopantothenoyl-L-cysteine (R04231, EC 6.3.2.5). Catalysed by phosphopantothenoylcysteine decarboxylase / phosphopantothenate---cysteine ligase: dfp (SEN3552).
3. (R)-4'-Phosphopantothenoyl-L-cysteine <=> Pantetheine 4'-phosphate. (R)-4'-Phosphopantothenoyl-L-cysteine <=> Pantetheine 4'-phosphate + CO2 (R03269, EC 4.1.1.36). Catalysed by phosphopantothenoylcysteine decarboxylase / phosphopantothenate---cysteine ligase: dfp.
4. Pantetheine 4'-phosphate <=> Dephospho-CoA. ATP + Pantetheine 4'-phosphate <=> Diphosphate + Dephospho-CoA (R03035, EC 2.7.7.3). Catalysed by pantetheine-phosphate adenylyltransferase: kdtB (SEN3547).
5. Dephospho-CoA <=> CoA. ATP + Dephospho-CoA <=> ADP + CoA (R00130, EC 2.7.1.24). Catalysed by dephospho-CoA kinase: yacE (SEN0144).

Biotin biosynthesis, pimeloyl-ACP/CoA => biotin (module M00123, complete in this genome):
1. Pimeloyl-[acyl-carrier protein] <=> 8-Amino-7-oxononanoate. Pimeloyl-[acyl-carrier protein] + L-Alanine <=> 8-Amino-7-oxononanoate + Acyl-carrier protein + CO2 (R10124, EC 2.3.1.47). Catalysed by 8-amino-7-oxononanoate synthase: bioF (SEN0740).
2. New starting compound: Pimeloyl-CoA <=> 8-Amino-7-oxononanoate. Pimeloyl-CoA + L-Alanine <=> 8-Amino-7-oxononanoate + CoA + CO2 (R03210, EC 2.3.1.47). Catalysed by 8-amino-7-oxononanoate synthase: bioF.
3. 8-Amino-7-oxononanoate <=> 7,8-Diaminononanoate. S-Adenosyl-L-methionine + 8-Amino-7-oxononanoate <=> S-Adenosyl-4-methylthio-2-oxobutanoate + 7,8-Diaminononanoate (R03231, EC 2.6.1.62). Catalysed by adenosylmethionine---8-amino-7-oxononanoate aminotransferase: bioA (SEN0738).
4. 7,8-Diaminononanoate <=> Dethiobiotin. ATP + 7,8-Diaminononanoate + CO2 <=> ADP + Orthophosphate + Dethiobiotin (R03182, EC 6.3.3.3). Catalysed by dethiobiotin synthetase: bioD (SEN0742), ynfK (SEN1561).
5. Dethiobiotin <=> Biotin. Dethiobiotin + Sulfur donor + 2 S-Adenosyl-L-methionine + 2 e- + 2 H+ <=> Biotin + 2 L-Methionine + 2 5'-Deoxyadenosine (R01078, EC 2.8.1.6). Catalysed by biotin synthase: bioB (SEN0739).

Homoprotocatechuate degradation, homoprotocatechuate => 2-oxohept-3-enedioate (module M00533, complete in this genome):
1. 3,4-Dihydroxyphenylacetate <=> 2-Hydroxy-5-carboxymethylmuconate semialdehyde. 3,4-Dihydroxyphenylacetate + Oxygen <=> 2-Hydroxy-5-carboxymethylmuconate semialdehyde (R03303, EC 1.13.11.15). Catalysed by 3,4-dihydroxyphenylacetate 2,3-dioxygenase: hpaD (SEN0967).
2. 2-Hydroxy-5-carboxymethylmuconate semialdehyde <=> 5-Carboxymethyl-2-hydroxymuconate. 2-Hydroxy-5-carboxymethylmuconate semialdehyde + NAD+ + H2O <=> 5-Carboxymethyl-2-hydroxymuconate + NADH + H+ (R04418, EC 1.2.1.60). Catalysed by 5-carboxymethyl-2-hydroxymuconic-semialdehyde dehydrogenase: hpaE (SEN0966).
3. 5-Carboxymethyl-2-hydroxymuconate <=> 5-Carboxy-2-oxohept-3-enedioate (R04379, EC 5.3.3.10). Catalysed by 5-carboxymethyl-2-hydroxymuconate isomerase: hpaF (SEN0968).
4. 5-Carboxy-2-oxohept-3-enedioate <=> 2-Hydroxyhepta-2,4-dienedioate. 5-Carboxy-2-oxohept-3-enedioate <=> 2-Hydroxyhepta-2,4-dienedioate + CO2 (R04380, EC 4.1.1.68). Catalysed by 5-oxopent-3-ene-1,2,5-tricarboxylate decarboxylase / 2-hydroxyhepta-2,4-diene-1,7-dioate isomerase: hpaG (SEN0965).
5. 2-Hydroxyhepta-2,4-dienedioate <=> 2-Oxohept-3-enedioate. 2-Oxohept-3-enedioate <=> 2-Hydroxyhepta-2,4-dienedioate (R04134, EC 5.3.3.-). Catalysed by 5-oxopent-3-ene-1,2,5-tricarboxylate decarboxylase / 2-hydroxyhepta-2,4-diene-1,7-dioate isomerase: hpaG.

Ascorbate degradation, ascorbate => D-xylulose-5P (module M00550, complete in this genome):
1. Ascorbate <=> L-Ascorbate 6-phosphate. Protein N(pi)-phospho-L-histidine + Ascorbate <=> Protein histidine + L-Ascorbate 6-phosphate (R07671, EC 2.7.1.194). Catalysed by ascorbate PTS system EIIA or EIIAB component: SEN2326, ptxA (SEN4151); ascorbate PTS system EIIB component: SEN0830, SEN2325, sgaB (SEN4150); ascorbate PTS system EIIC component: SEN0829, SEN2324, sgaT (SEN4149).
2. L-Ascorbate 6-phosphate <=> 3-Dehydro-L-gulonate 6-phosphate. L-Ascorbate 6-phosphate + H2O <=> 3-Dehydro-L-gulonate 6-phosphate (R07677, EC 3.1.1.-). Catalysed by L-ascorbate 6-phosphate lactonase: yjfR (SEN4148).
3. 3-Dehydro-L-gulonate 6-phosphate <=> L-Xylulose 5-phosphate. 3-Dehydro-L-gulonate 6-phosphate + H+ <=> L-Xylulose 5-phosphate + CO2 (R07125, EC 4.1.1.85). Catalysed by 3-dehydro-L-gulonate-6-phosphate decarboxylase: sgbH (SEN3497), sgaH (SEN4152).
4. L-Xylulose 5-phosphate <=> L-Ribulose 5-phosphate. L-Ribulose 5-phosphate <=> L-Xylulose 5-phosphate (R03244, EC 5.1.3.22). Catalysed by L-ribulose-5-phosphate 3-epimerase: sgbU (SEN3498), sgaU (SEN4153).
5. L-Ribulose 5-phosphate <=> D-Xylulose 5-phosphate (R05850, EC 5.1.3.4). Catalysed by L-ribulose-5-phosphate 4-epimerase: araD (SEN0102), sgbE (SEN3499), sgaE (SEN4154).

Galactonate degradation, De Ley-Doudoroff pathway, galactonate => glycerate-3P (module M00552, complete in this genome):
1. D-Galactonate <=> 2-Dehydro-3-deoxy-D-galactonate. D-Galactonate <=> 2-Dehydro-3-deoxy-D-galactonate + H2O (R03033, EC 4.2.1.6). Catalysed by galactonate dehydratase: SEN2255, dgoA (SEN3644).
2. 2-Dehydro-3-deoxy-D-galactonate <=> 2-Dehydro-3-deoxy-6-phospho-D-galactonate. ATP + 2-Dehydro-3-deoxy-D-galactonate <=> ADP + 2-Dehydro-3-deoxy-6-phospho-D-galactonate (R03387, EC 2.7.1.58). Catalysed by 2-dehydro-3-deoxygalactonokinase: dgoK (SEN3646).
3. 2-Dehydro-3-deoxy-6-phospho-D-galactonate <=> D-Glyceraldehyde 3-phosphate. 2-Dehydro-3-deoxy-6-phospho-D-galactonate <=> Pyruvate + D-Glyceraldehyde 3-phosphate (R01064, EC 4.1.2.21). Catalysed by 2-dehydro-3-deoxyphosphogalactonate aldolase: SEN3645.
4. D-Glyceraldehyde 3-phosphate <=> 3-Phospho-D-glyceroyl phosphate. Reaction R01061 (gapA), as in step 6 of module M00001.
5. 3-Phospho-D-glyceroyl phosphate <=> 3-Phospho-D-glycerate. Reaction R01512 (pgk), as in step 7 of module M00001.

Dissimilatory nitrate reduction, nitrate => ammonia (module M00530, complete in this genome):
1. Nitrate <=> Nitrite. Nitrite + Acceptor + H2O <=> Nitrate + Reduced acceptor (R00798, EC 1.7.99.-). Catalysed by nitrate reductase / nitrite oxidoreductase, alpha subunit: narG (SEN1275), narZ (SEN1478); nitrate reductase / nitrite oxidoreductase, beta subunit: narH (SEN1276), narY (SEN1477); nitrate reductase gamma subunit: narI (SEN1278), narV (SEN1475); nitrate reductase (cytochrome): napA (SEN2242); nitrate reductase (cytochrome), electron transfer subunit: napB (SEN2239). Alternatively: Nitrate + Hydroquinone <=> Nitrite + Quinone + H2O (R09497, EC 1.7.5.1). Catalysed by nitrate reductase / nitrite oxidoreductase, alpha subunit: narG, narZ; nitrate reductase / nitrite oxidoreductase, beta subunit: narH, narY; nitrate reductase gamma subunit: narI, narV. Alternatively: 2 Ferrocytochrome + Nitrate <=> 2 Ferricytochrome + Nitrite + H2O (R03071, EC 1.9.6.1). Catalysed by nitrate reductase (cytochrome): napA.
2. Nitrite <=> Ammonia. Ammonia + 3 NAD+ + 2 H2O <=> Nitrite + 3 NADH + 3 H+ (R00787, EC 1.7.1.15). Catalysed by nitrite reductase (NADH) large subunit: nirB (SEN3301); nitrite reductase (NADH) small subunit: nirD (SEN3302). Alternatively: Ammonia + 2 H2O + 6 Ferricytochrome c <=> Nitrite + 6 Ferrocytochrome c + 6 H+ (R05712, EC 1.7.2.2). Catalysed by nitrite reductase (cytochrome c-552): nrfA (SEN4047).

Arginine succinyltransferase pathway, arginine => glutamate (module M00879, complete in this genome):
1. L-Arginine <=> N2-Succinyl-L-arginine. Succinyl-CoA + L-Arginine <=> CoA + N2-Succinyl-L-arginine (R00832, EC 2.3.1.109). Catalysed by arginine N-succinyltransferase: astA (SEN1739).
2. N2-Succinyl-L-arginine <=> N2-Succinyl-L-ornithine. N2-Succinyl-L-arginine + 2 H2O <=> N2-Succinyl-L-ornithine + CO2 + 2 Ammonia (R04189, EC 3.5.3.23). Catalysed by succinylarginine dihydrolase: astB (SEN1737).
3. N2-Succinyl-L-ornithine <=> N-Succinyl-L-glutamate 5-semialdehyde. N2-Succinyl-L-ornithine + 2-Oxoglutarate <=> N-Succinyl-L-glutamate 5-semialdehyde + L-Glutamate (R04217, EC 2.6.1.81). Catalysed by succinylornithine aminotransferase: astC (SEN1740).
4. N-Succinyl-L-glutamate 5-semialdehyde <=> N-Succinyl-L-glutamate. N-Succinyl-L-glutamate 5-semialdehyde + NAD+ + H2O <=> N-Succinyl-L-glutamate + NADH + H+ (R05049, EC 1.2.1.71). Catalysed by succinylglutamic semialdehyde dehydrogenase: astD (SEN1738).
5. N-Succinyl-L-glutamate <=> L-Glutamate. N-Succinyl-L-glutamate + H2O <=> L-Glutamate + Succinate (R00411, EC 3.5.1.96). Catalysed by succinylglutamate desuccinylase: astE (SEN1736).

Molybdenum cofactor biosynthesis, GTP => molybdenum cofactor (module M00880, complete in this genome):
1. GTP <=> (8S)-3',8-Cyclo-7,8-dihydroguanosine 5'-triphosphate. GTP + S-Adenosyl-L-methionine + Reduced acceptor <=> (8S)-3',8-Cyclo-7,8-dihydroguanosine 5'-triphosphate + 5'-Deoxyadenosine + L-Methionine + Acceptor (R09394, EC 4.1.99.22). Catalysed by GTP 3',8-cyclase: moaA (SEN0748).
2. (8S)-3',8-Cyclo-7,8-dihydroguanosine 5'-triphosphate <=> Precursor Z. (8S)-3',8-Cyclo-7,8-dihydroguanosine 5'-triphosphate + H2O <=> Precursor Z + Diphosphate (R11372, EC 4.6.1.17). Catalysed by cyclic pyranopterin monophosphate synthase: moaC (SEN0750).
3. Precursor Z <=> Molybdopterin. Precursor Z + 2 Thiocarboxy-[sulfur-carrier protein] <=> Molybdopterin + 2 Sulfur-carrier protein (R09395, EC 2.8.1.12). Catalysed by molybdopterin synthase catalytic subunit: moaE (SEN0752).
4. Molybdopterin <=> Adenylated molybdopterin. ATP + Molybdopterin <=> Diphosphate + Adenylated molybdopterin (R09726, EC 2.7.7.75). Catalysed by molybdopterin adenylyltransferase: moaB (SEN0749); molybdopterin adenylyltransferase: mog (SEN0007).
